AGORA2 Staphylococcus epidermidis VCU105: Pyruvate metabolism
Organism: Staphylococcus epidermidis VCU105
29 reactions and 46 genes.

1. aldehyde dehydrogenase (aminoacetaldehyde, nad[c]), EC 1.2.1.3
   Aminoacetaldehyde + H2O + NAD+ ⇌ Glycine + 2 H+ + NADH  (cytosol)
   Genes: EQW00_RS04705 or WP_002470182.1 or SEVCU105_RS00395 or SEVCU105_RS07500 or EQW00_RS04095 or WP_002456688.1

2. Acyl-CoA hydrolase
   Acyl coenzyme A + H2O ⇌ R total + CoA + 2 H+  (cytosol)
   Genes: SEVCU105_RS07700

3. acetoin dehydrogenase, EC 1.1.1.5
   (R)-Acetoin + NAD+ → Diacetyl + H+ + NADH  (cytosol)
   Genes: SEVCU105_RS06870

4. (R)-Acetoin racemase
   (R)-Acetoin ⇌ (S)-Acetoin  (cytosol)
   Genes: SEVCU105_RS08530 or rpe

5. (S)-alpha-hydroxyglutarate dehydrogenase
   NAD+ + (S)-2-Hydroxyglutarate ⇌ 2-Oxoglutarate + H+ + NADH  (cytosol)
   Genes: WP_002470405.1

6. 2-Oxogluterate synthase, EC 1.2.4.2, 1.8.1.4, 2.3.1.61
   CO2 + NADH + Succinyl-CoA → 2-Oxoglutarate + CoA + NAD+  (cytosol)
   Genes: SEVCU105_RS01950 or SEVCU105_RS01955

7. alcohol dehydrogenase (glycerol), EC 1.1.1.1
   D-Glyceraldehyde + H+ + NADH ⇌ Glycerol + NAD+  (cytosol)
   Genes: SEVCU105_RS02575 or WP_001832329.1 or SEVCU105_RS03620

8. Dihydroxyacetone phosphotransferase, EC 2.7.1.121
   glycerone + Phosphoenolpyruvate → Dihydroxyacetone phosphate + Pyruvate  (cytosol)
   Genes: SEVCU105_RS03255 or SEVCU105_RS03255 or SEVCU105_RS03250 or SEVCU105_RS03245

9. 2-aceto-2-hydroxybutanoate synthase, EC 2.2.1.6
   2-Oxobutanoate + H+ + Pyruvate → (S)-2-Aceto-2-hydroxybutanoate + CO2  (cytosol)
   Genes: alsS or EQW00_RS04440

10. D-Lactate Dehydrogenase, EC 1.1.1.28
   D-lactate + NAD+ ⇌ H+ + NADH + Pyruvate  (cytosol)
   Genes: (SEVCU105_RS09410 or SEVCU105_RS09200) or (SEVCU105_RS09410 or SEVCU105_RS09200)

11. pyruvate formate lyase, EC 2.3.1.54
   CoA + Pyruvate → Acetyl-CoA + Formate  (cytosol)
   Genes: SEVCU105_RS03140 or SEVCU105_RS03145

12. acetaldehyde dehydrogenase (acetylating), EC 1.2.1.10
   Acetaldehyde + CoA + NAD+ ⇌ Acetyl-CoA + H+ + NADH  (cytosol)
   Genes: SEVCU105_RS03620

13. Acetyl-CoA:carbon-dioxide ligase (ADP-forming), EC 6.4.1.2
   Acetyl-CoA + Carboxybiotin-carboxyl-carrier protein → Holocarboxylase (biotin covalent bound to Lys residue of apoC) + Malonyl-CoA  (cytosol)
   Genes: SEVCU105_RS05975 and SEVCU105_RS05970

14. phosphotransacetylase, EC 2.3.1.8
   Acetyl-CoA + phosphate ⇌ Acetyl phosphate + CoA  (cytosol)
   Genes: WP_002470593.1 or SEVCU105_RS02655

15. acetate kinase, EC 2.7.2.1
   Acetate + ATP ⇌ Acetyl phosphate + ADP  (cytosol)
   Genes: EQW00_RS05755 or SEVCU105_RS05915

16. acylphosphatase (2), EC 3.6.1.7
   Acetyl phosphate + H2O → Acetate + H+ + phosphate  (cytosol)
   Genes: SEVCU105_RS02000

17. Pyrophosphate:acetate phosphotransferase
   Acetate + Diphosphate → Acetyl phosphate + phosphate  (cytosol)
   Genes: SEVCU105_RS03210 or arcC

18. pyruvate oxidase, EC 1.2.2.2
   H2O + Pyruvate + Ubiquinone-8 → Acetate + CO2 + Ubiquinol-8  (cytosol)
   Genes: SEVCU105_RS09290 or SEVCU105_RS09290

19. pyruvate decarboxylase, EC 4.1.1.1
   H+ + Pyruvate → Acetaldehyde + CO2  (cytosol)
   Genes: (EQW00_RS01655 or SEVCU105_RS06930) or (SEVCU105_RS06930 or EQW00_RS01655)

20. pyruvate oxidase, EC 1.2.3.3
   H+ + O2 + phosphate + Pyruvate → Acetyl phosphate + CO2 + Hydrogen peroxide  (cytosol)
   Genes: EQW00_RS02175

21. Hydroxyacylglutathione Hydrolase, EC 3.1.2.6
   H2O + (R)-S-lactoylglutathionate(1-) → Reduced glutathione + H+ + D-lactate  (cytosol)
   Genes: EQW00_RS06525 or SEVCU105_RS01355

22. D-Lactate dehydrogenase irreversible, EC 1.1.2.4, 1.1.2.5
   2 Ferricytochrome c + D-lactate → 2 Ferrocytochrome C + 2 H+ + Pyruvate  (cytosol)
   Genes: SEVCU105_RS09200 or SEVCU105_RS09410

23. D-lactate dehydrogenase, EC 1.1.2.4
   D-lactate + Ubiquinone-8 → Pyruvate + Ubiquinol-8  (cytosol)
   Genes: SEVCU105_RS09200 or SEVCU105_RS09410

24. Lactaldehyde Dehydrogenase, EC 1.2.1.22
   H2O + (S)-lactaldehyde + NAD+ → 2 H+ + L-lactate + NADH  (cytosol)
   Genes: SEVCU105_RS09420 or SEVCU105_RS09440

25. S lactate acetaldehyde lyase formate forming
   L-lactate → Acetaldehyde + Formate  (cytosol)
   Genes: SEVCU105_RS00320

26. L-Lactate dehydrogenase, irreversible
   2 Ferricytochrome c + L-lactate → 2 Ferrocytochrome C + 2 H+ + Pyruvate  (cytosol)
   Genes: EQW00_RS01975 or SEVCU105_RS08015

27. L-Lactate dehydrogenase (ubiquinone), EC 1.1.2.3
   L-lactate + Ubiquinone-8 → Pyruvate + Ubiquinol-8  (cytosol)
   Genes: SEVCU105_RS08015 or EQW00_RS01975

28. L-Lactate dehydrogenase (menaquinone), EC 1.1.2.3
   L-lactate + Menaquinone 8 → Menaquinol 8 + Pyruvate  (cytosol)
   Genes: SEVCU105_RS08015 or EQW00_RS01975

29. Malic Enzyme (NADP), EC 1.1.1.40
   L-malate + NADP+ → CO2 + NADPH + Pyruvate  (cytosol)
   Genes: SEVCU105_RS05965